A KEGG organism pathway
Organism: Frigidibacter mobilis (Prokaryotes > Bacteria > Alphaproteobacteria > Frigidibacter) (part 3 of 8)
Derived from the reference map by orthology, which does not show that the pathway is active here.

Reaction sequence 27
2) 5,10-Methylenetetrahydrofolate <=> 5,10-Methenyltetrahydrofolate. 5,10-Methylenetetrahydrofolate + NADP+ <=> 5,10-Methenyltetrahydrofolate + NADPH (R01220, EC 1.5.1.5). Catalysed by methylenetetrahydrofolate dehydrogenase (NADP+) / methenyltetrahydrofolate cyclohydrolase: AKL17_3547.
3) 5,10-Methenyltetrahydrofolate <=> 10-Formyltetrahydrofolate. 5,10-Methenyltetrahydrofolate + H2O <=> 10-Formyltetrahydrofolate + H+ (R01655, EC 3.5.4.9). Catalysed by methylenetetrahydrofolate dehydrogenase (NADP+) / methenyltetrahydrofolate cyclohydrolase: AKL17_3547.
4) 10-Formyltetrahydrofolate <=> Tetrahydrofolate. Tetrahydrofolate + Formate + ATP <=> ADP + Orthophosphate + 10-Formyltetrahydrofolate (R00943, EC 6.3.4.3). Catalysed by formate--tetrahydrofolate ligase: AKL17_3549.

Reaction sequence 28
1) beta-D-Glucose 6-phosphate <=> D-Glucono-1,5-lactone 6-phosphate. beta-D-Glucose 6-phosphate + NADP+ <=> D-Glucono-1,5-lactone 6-phosphate + NADPH + H+ (R02736, EC 1.1.1.363, 1.1.1.49). Catalysed by glucose-6-phosphate 1-dehydrogenase: AKL17_2492.
2) D-Glucono-1,5-lactone 6-phosphate <=> 6-Phospho-D-gluconate. D-Glucono-1,5-lactone 6-phosphate + H2O <=> 6-Phospho-D-gluconate (R02035, EC 3.1.1.31). Catalysed by 6-phosphogluconolactonase: AKL17_2491.
3) 6-Phospho-D-gluconate <=> 2-Dehydro-3-deoxy-6-phospho-D-gluconate. 6-Phospho-D-gluconate <=> 2-Dehydro-3-deoxy-6-phospho-D-gluconate + H2O (R02036, EC 4.2.1.12). Catalysed by phosphogluconate dehydratase: AKL17_2488.
4) 2-Dehydro-3-deoxy-6-phospho-D-gluconate <=> D-Glyceraldehyde 3-phosphate + Pyruvate. Reaction R05605 (AKL17_2489), as in step 5 of reaction sequence 22.

Reaction sequence 29
1) Glycine + Lipoylprotein <=> [Protein]-S8-aminomethyldihydrolipoyllysine + CO2 (R03425, EC 1.4.4.2). Catalysed by glycine cleavage system P protein (glycine dehydrogenase): AKL17_2919.
2) [Protein]-S8-aminomethyldihydrolipoyllysine + Tetrahydrofolate <=> Dihydrolipoylprotein + 5,10-Methylenetetrahydrofolate + Ammonia (R04125, EC 2.1.2.10). Catalysed by glycine cleavage system T protein (aminomethyltransferase): AKL17_0241, AKL17_0243, AKL17_0582, AKL17_2921.
3) Dihydrolipoylprotein <=> Lipoylprotein. Dihydrolipoylprotein + NAD+ <=> Lipoylprotein + NADH + H+ (R03815, EC 1.8.1.4). Catalysed by dihydrolipoyl dehydrogenase: AKL17_2795, AKL17_3626.
4) From the substrate of step 2: Glycine + Tetrahydrofolate <=> Ammonia + 5,10-Methylenetetrahydrofolate. Glycine + Tetrahydrofolate + NAD+ <=> 5,10-Methylenetetrahydrofolate + Ammonia + CO2 + NADH + H+ (R01221, EC 1.4.1.27). Catalysed by glycine cleavage system P protein (glycine dehydrogenase): AKL17_2919; dihydrolipoyl dehydrogenase: AKL17_2795, AKL17_3626; glycine cleavage system T protein (aminomethyltransferase): AKL17_0241, AKL17_0243, AKL17_0582, AKL17_2921; glycine cleavage system H protein: AKL17_2920.

Reaction sequence 30
1) 3-Methyl-2-oxobutanoic acid + Acetyl-CoA <=> alpha-Isopropylmalate. alpha-Isopropylmalate + CoA <=> Acetyl-CoA + 3-Methyl-2-oxobutanoic acid + H2O (R01213, EC 2.3.3.13). Catalysed by 2-isopropylmalate synthase: AKL17_0713, AKL17_1921.
2) alpha-Isopropylmalate => (2R,3S)-3-Isopropylmalate. alpha-Isopropylmalate <=> 2-Isopropylmaleate + H2O (R03968, EC 4.2.1.33). Catalysed by 3-isopropylmalate/(R)-2-methylmalate dehydratase large subunit: AKL17_0136; 3-isopropylmalate/(R)-2-methylmalate dehydratase small subunit: AKL17_0137. Then: (2R,3S)-3-Isopropylmalate <=> 2-Isopropylmaleate + H2O (R04001, EC 4.2.1.33). Catalysed by 3-isopropylmalate/(R)-2-methylmalate dehydratase large subunit: AKL17_0136; 3-isopropylmalate/(R)-2-methylmalate dehydratase small subunit: AKL17_0137.
3) (2R,3S)-3-Isopropylmalate <=> 4-Methyl-2-oxopentanoate. (2R,3S)-3-Isopropylmalate + NAD+ <=> (2S)-2-Isopropyl-3-oxosuccinate + NADH + H+ (R04426, EC 1.1.1.85). Catalysed by 3-isopropylmalate dehydrogenase: AKL17_4211. Then: 4-Methyl-2-oxopentanoate + CO2 <=> (2S)-2-Isopropyl-3-oxosuccinate (R01652). Non-enzymatic.

Reaction sequence 31 (genes listed for only part of it)
1) Acetyl-CoA <=> Malonyl-CoA. ATP + Acetyl-CoA + HCO3- <=> ADP + Orthophosphate + Malonyl-CoA (R00742, EC 6.4.1.2). Catalysed by acetyl-CoA carboxylase, biotin carboxylase subunit: AKL17_1999; acetyl-CoA carboxylase carboxyl transferase subunit alpha: AKL17_0181; acetyl-CoA carboxylase carboxyl transferase subunit beta: AKL17_4706; acetyl-CoA carboxylase biotin carboxyl carrier protein: AKL17_1998; acetyl-CoA/propionyl-CoA/long-chain acyl-CoA carboxylase, biotin carboxylase, biotin carboxyl carrier protein: AKL17_4463.
2) Malonyl-CoA <=> Malonyl-[acyl-carrier protein]. Malonyl-CoA + Acyl-carrier protein <=> CoA + Malonyl-[acyl-carrier protein] (R01626, EC 2.3.1.39). Catalysed by [acyl-carrier-protein] S-malonyltransferase: AKL17_2450.
3) From the substrate of step 1: Acetyl-CoA <=> Acetyl-[acyl-carrier protein]. Reaction R01624. No gene is listed for this step.
4) Acetyl-[acyl-carrier protein] + Malonyl-[acyl-carrier protein] <=> Acetoacetyl-[acp]. Reaction R04355 (AKL17_0874, AKL17_2447), as in step 1 of reaction sequence 1.
  Alternative to steps 3-4: Acetyl-CoA + Malonyl-[acyl-carrier protein] <=> Acetoacetyl-[acp]. Acetyl-CoA + Malonyl-[acyl-carrier protein] <=> Acetoacetyl-[acp] + CoA + CO2 (R10707, EC 2.3.1.180). Catalysed by 3-oxoacyl-[acyl-carrier-protein] synthase III: AKL17_2502.

Reaction sequence 32
1) Octanoyl-[acp] <=> [Lipoyl-carrier protein E2]-N6-octanoyl-L-lysine. Octanoyl-[acp] + Lipoyl-carrier protein E2 <=> [Lipoyl-carrier protein E2]-N6-octanoyl-L-lysine + Acyl-carrier protein (R12427, EC 2.3.1.181). Catalysed by lipoyl(octanoyl) transferase: AKL17_2680.
2) [Lipoyl-carrier protein E2]-N6-octanoyl-L-lysine <=> Enzyme N6-(dihydrolipoyl)lysine. [Lipoyl-carrier protein E2]-N6-octanoyl-L-lysine + [Fe-S] cluster scaffold protein carrying a [4Fe-4S]2+ cluster + 2 S-Adenosyl-L-methionine + 2 Reduced [2Fe-2S] ferredoxin + 8 H+ <=> Enzyme N6-(dihydrolipoyl)lysine + [Fe-S] cluster scaffold protein + 2 Hydrogen sulfide + 4 Fe2+ + 2 L-Methionine + 2 5'-Deoxyadenosine + 2 Oxidized [2Fe-2S] ferredoxin (R12423, EC 2.8.1.8). Catalysed by lipoyl synthase: AKL17_2096.
3) From the substrate of step 1: Octanoyl-[acp] <=> [Glycine cleavage system H]-N6-octanoyl-L-lysine. Octanoyl-[acp] + Glycine cleavage system H <=> [Glycine cleavage system H]-N6-octanoyl-L-lysine + Acyl-carrier protein (R12428, EC 2.3.1.181). Catalysed by lipoyl(octanoyl) transferase: AKL17_2680.
4) [Glycine cleavage system H]-N6-octanoyl-L-lysine <=> Dihydrolipoylprotein. [Glycine cleavage system H]-N6-octanoyl-L-lysine + [Fe-S] cluster scaffold protein carrying a [4Fe-4S]2+ cluster + 2 S-Adenosyl-L-methionine + 2 Reduced [2Fe-2S] ferredoxin + 8 H+ <=> Dihydrolipoylprotein + [Fe-S] cluster scaffold protein + 2 Hydrogen sulfide + 4 Fe2+ + 2 L-Methionine + 2 5'-Deoxyadenosine + 2 Oxidized [2Fe-2S] ferredoxin (R12424, EC 2.8.1.8). Catalysed by lipoyl synthase: AKL17_2096.

Reaction sequence 33
1) GMP <=> Guanosine. GMP + H2O <=> Guanosine + Orthophosphate (R01227, EC 3.1.3.5). Catalysed by 5'/3'-nucleotidase: AKL17_2197; 5'-nucleotidase / UDP-sugar diphosphatase: AKL17_3415.
2) Guanosine <=> Guanine. Guanosine + Orthophosphate <=> Guanine + alpha-D-Ribose 1-phosphate (R02147, EC 2.4.2.1). Catalysed by purine-nucleoside phosphorylase: AKL17_0592; purine-nucleoside/S-methyl-5'-thioadenosine phosphorylase / adenosine deaminase: AKL17_0969.
3) Guanine <=> Xanthine. Guanine + H2O <=> Xanthine + Ammonia (R01676, EC 3.5.4.3). Catalysed by guanine deaminase: AKL17_1144.
4) Xanthine <=> Urate. Reaction R02103 (AKL17_1322, AKL17_1324, AKL17_0642, AKL17_1325), as in step 7 of reaction sequence 19.

Reaction sequence 34
1) Ectoine <=> N(alpha)-Acetyl-L-2,4-diaminobutyrate. Ectoine + H2O <=> N(alpha)-Acetyl-L-2,4-diaminobutyrate (R09800, EC 3.5.4.44). Catalysed by ectoine hydrolase: AKL17_0186.
2) N(alpha)-Acetyl-L-2,4-diaminobutyrate <=> L-2,4-Diaminobutanoate. N(alpha)-Acetyl-L-2,4-diaminobutyrate + H2O <=> L-2,4-Diaminobutanoate + Acetate (R09801, EC 3.5.1.125). Catalysed by N2-acetyl-L-2,4-diaminobutanoate deacetylase: AKL17_0185.
3) L-2,4-Diaminobutanoate <=> L-Aspartate 4-semialdehyde. L-Glutamate + L-Aspartate 4-semialdehyde <=> 2-Oxoglutarate + L-2,4-Diaminobutanoate (R06977, EC 2.6.1.76). Catalysed by L-2,4-diaminobutyrate transaminase: AKL17_0197.
4) L-Aspartate 4-semialdehyde <=> L-Aspartate. L-Aspartate 4-semialdehyde + NAD+ + H2O <=> L-Aspartate + NADH + H+ (R09805, EC 1.2.1.-). Catalysed by aspartate-semialdehyde dehydrogenase: AKL17_0196.

Reaction sequence 35
1) 3-Phospho-D-glycerate <=> 3-Phosphonooxypyruvate. 3-Phospho-D-glycerate + NAD+ <=> 3-Phosphonooxypyruvate + NADH + H+ (R01513, EC 1.1.1.95). Catalysed by D-3-phosphoglycerate dehydrogenase / 2-oxoglutarate reductase: AKL17_0034, AKL17_0120, AKL17_1645.
2) 3-Phosphonooxypyruvate <=> O-Phospho-L-serine. O-Phospho-L-serine + 2-Oxoglutarate <=> 3-Phosphonooxypyruvate + L-Glutamate (R04173, EC 2.6.1.52). Catalysed by phosphoserine aminotransferase: AKL17_0119.
3) O-Phospho-L-serine <=> L-Serine. O-Phospho-L-serine + H2O <=> L-Serine + Orthophosphate (R00582, EC 3.1.3.3). Catalysed by phosphoserine phosphatase: AKL17_3103.

Reaction sequence 36
1) L-Glutamate <=> L-Glutamyl 5-phosphate. ATP + L-Glutamate <=> ADP + L-Glutamyl 5-phosphate (R00239, EC 2.7.2.11). Catalysed by glutamate 5-kinase: AKL17_1820.
2) L-Glutamyl 5-phosphate <=> L-Glutamate 5-semialdehyde. L-Glutamate 5-semialdehyde + Orthophosphate + NADP+ <=> L-Glutamyl 5-phosphate + NADPH + H+ (R03313, EC 1.2.1.41). Catalysed by glutamate-5-semialdehyde dehydrogenase: AKL17_1821.
3) L-Glutamate 5-semialdehyde <=> (S)-1-Pyrroline-5-carboxylate. L-Glutamate 5-semialdehyde <=> (S)-1-Pyrroline-5-carboxylate + H2O (R03314). Non-enzymatic.
4) (S)-1-Pyrroline-5-carboxylate <=> L-Proline. L-Proline + NADP+ <=> (S)-1-Pyrroline-5-carboxylate + NADPH + H+ (R01251, EC 1.5.1.2). Catalysed by pyrroline-5-carboxylate reductase: AKL17_0974.

Reaction sequence 37
1) alpha-D-Glucose <=> alpha-D-Glucose 6-phosphate. Reaction R01786 (AKL17_1284), as in step 1 of reaction sequence 8.
2) alpha-D-Glucose 6-phosphate <=> D-Glucose 1-phosphate. D-Glucose 1-phosphate <=> alpha-D-Glucose 6-phosphate (R00959, EC 5.4.2.2). Catalysed by phosphoglucomutase: AKL17_4620.
3) D-Glucose 1-phosphate <=> UDP-glucose. UTP + D-Glucose 1-phosphate <=> Diphosphate + UDP-glucose (R00289, EC 2.7.7.9). Catalysed by UTP--glucose-1-phosphate uridylyltransferase: AKL17_4307.

Reaction sequence 38
1) Choline <=> Betaine aldehyde. Choline + Acceptor <=> Betaine aldehyde + Reduced acceptor (R01025, EC 1.1.99.1). Catalysed by choline dehydrogenase: AKL17_2815.
2) Betaine aldehyde <=> Betaine. Betaine aldehyde + NAD+ + H2O <=> Betaine + NADH + 2 H+ (R02565, EC 1.2.1.8). Catalysed by betaine-aldehyde dehydrogenase: AKL17_2816. Alternatively: Betaine aldehyde + NADP+ + H2O <=> Betaine + NADPH + 2 H+ (R02566, EC 1.2.1.8). Catalysed by betaine-aldehyde dehydrogenase: AKL17_2816.

Reaction sequence 39
1) Nitrate <=> Nitrite. Nitrite + Acceptor + H2O <=> Nitrate + Reduced acceptor (R00798, EC 1.7.99.-). Catalysed by assimilatory nitrate reductase catalytic subunit: AKL17_0758.
2) Nitrite <=> Ammonia. Ammonia + 3 NAD+ + 2 H2O <=> Nitrite + 3 NADH + 3 H+ (R00787, EC 1.7.1.4). Catalysed by nitrite reductase [NAD(P)H] small subunit: AKL17_0759; nitrite reductase [NAD(P)H] large subunit: AKL17_0760. Alternatively: Ammonia + 3 NADP+ + 2 H2O <=> Nitrite + 3 NADPH + 3 H+ (R00789, EC 1.7.1.4). Catalysed by nitrite reductase [NAD(P)H] small subunit: AKL17_0759; nitrite reductase [NAD(P)H] large subunit: AKL17_0760.

Reaction sequence 40
1) Carbamoyl phosphate + L-Ornithine <=> L-Citrulline. Carbamoyl phosphate + L-Ornithine <=> Orthophosphate + L-Citrulline (R01398, EC 2.1.3.3). Catalysed by ornithine carbamoyltransferase: AKL17_1187.
2) L-Citrulline + L-Aspartate <=> N-(L-Arginino)succinate. ATP + L-Citrulline + L-Aspartate <=> AMP + Diphosphate + N-(L-Arginino)succinate (R01954, EC 6.3.4.5). Catalysed by argininosuccinate synthase: AKL17_4556.
3) N-(L-Arginino)succinate <=> L-Arginine + Fumarate. N-(L-Arginino)succinate <=> Fumarate + L-Arginine (R01086, EC 4.3.2.1). Catalysed by argininosuccinate lyase: AKL17_0165, AKL17_2258.

Reaction sequence 41
1) D-Fructose 6-phosphate <=> D-Mannose 6-phosphate. D-Mannose 6-phosphate <=> D-Fructose 6-phosphate (R00772, EC 5.3.1.8). Catalysed by mannose-1-phosphate guanylyltransferase / mannose-6-phosphate isomerase: AKL17_3325.
2) D-Mannose 6-phosphate <=> D-Mannose 1-phosphate (R01818, EC 5.4.2.8). Catalysed by phosphomannomutase: AKL17_3342.
3) D-Mannose 1-phosphate <=> GDP-mannose. GTP + D-Mannose 1-phosphate <=> Diphosphate + GDP-mannose (R00885, EC 2.7.7.13). Catalysed by mannose-1-phosphate guanylyltransferase / mannose-6-phosphate isomerase: AKL17_3325.

Reaction sequence 42
1) L-Serine <=> O-Acetyl-L-serine. L-Serine + Acetyl-CoA <=> O-Acetyl-L-serine + CoA (R00586, EC 2.3.1.30). Catalysed by serine O-acetyltransferase: AKL17_2661.
2) O-Acetyl-L-serine + Hydrogen sulfide <=> L-Cysteine. O-Acetyl-L-serine + Hydrogen sulfide <=> L-Cysteine + Acetate (R00897, EC 2.5.1.47). Catalysed by cysteine synthase: AKL17_0092, AKL17_2020.

Reaction sequence 43 (genes listed for only part of it)
1) Dimethylallyl diphosphate + Isopentenyl diphosphate <=> Geranyl diphosphate. Dimethylallyl diphosphate + Isopentenyl diphosphate <=> Diphosphate + Geranyl diphosphate (R01658, EC 2.5.1.1). Catalysed by farnesyl diphosphate synthase: AKL17_4267.
2) Geranyl diphosphate + Isopentenyl diphosphate <=> trans,trans-Farnesyl diphosphate. Geranyl diphosphate + Isopentenyl diphosphate <=> Diphosphate + trans,trans-Farnesyl diphosphate (R02003, EC 2.5.1.10). Catalysed by farnesyl diphosphate synthase: AKL17_4267.
3) trans,trans-Farnesyl diphosphate + Isopentenyl diphosphate <=> Geranylgeranyl diphosphate. Reaction R02061. No gene is listed for this step.

Reaction sequence 44
1) L-Arginine <=> L-Ornithine. L-Arginine + H2O <=> L-Ornithine + Urea (R00551, EC 3.5.3.1). Catalysed by arginase: AKL17_1826.
2) L-Ornithine <=> Putrescine. L-Ornithine <=> Putrescine + CO2 (R00670, EC 4.1.1.17). Catalysed by ornithine decarboxylase: AKL17_3032.

Reaction sequence 45
1) L-Glutamate <=> gamma-L-Glutamyl-L-cysteine. ATP + L-Glutamate + L-Cysteine <=> ADP + Orthophosphate + gamma-L-Glutamyl-L-cysteine (R00894, EC 6.3.2.2). Catalysed by glutamate---cysteine ligase: AKL17_4219.
2) gamma-L-Glutamyl-L-cysteine <=> Glutathione. ATP + gamma-L-Glutamyl-L-cysteine + Glycine <=> ADP + Orthophosphate + Glutathione (R00497, EC 6.3.2.3). Catalysed by glutathione synthase: AKL17_0613.

Reaction sequence 46
1) (S)-Malate <=> Pyruvate + CO2. (S)-Malate + NADP+ <=> Pyruvate + CO2 + NADPH + H+ (R00216, EC 1.1.1.40). Catalysed by malate dehydrogenase (oxaloacetate-decarboxylating)(NADP+): AKL17_3443, AKL17_4551.
2) Pyruvate <=> Phosphoenolpyruvate. ATP + Pyruvate + Orthophosphate <=> AMP + Phosphoenolpyruvate + Diphosphate (R00206, EC 2.7.9.1). Catalysed by pyruvate, orthophosphate dikinase: AKL17_2705.

Reaction sequence 47
1) L-Proline <=> (S)-1-Pyrroline-5-carboxylate. L-Proline + Quinone <=> (S)-1-Pyrroline-5-carboxylate + Hydroquinone (R01253, EC 1.5.5.2). Catalysed by RHH-type transcriptional regulator, proline utilization regulon repressor / proline dehydrogenase / delta 1-pyrroline-5-carboxylate dehydrogenase: AKL17_3022.
2) (S)-1-Pyrroline-5-carboxylate <=> L-Glutamate 5-semialdehyde. L-Glutamate 5-semialdehyde <=> (S)-1-Pyrroline-5-carboxylate + H2O (R03314). Non-enzymatic.
3) L-Glutamate 5-semialdehyde <=> L-Glutamate. L-Glutamate 5-semialdehyde + NADP+ + H2O <=> L-Glutamate + NADPH + H+ (R13148, EC 1.2.1.88). Catalysed by RHH-type transcriptional regulator, proline utilization regulon repressor / proline dehydrogenase / delta 1-pyrroline-5-carboxylate dehydrogenase: AKL17_3022.

Reaction sequence 48
1) GDP-mannose <=> GDP-4-dehydro-6-deoxy-D-mannose. GDP-mannose <=> GDP-4-dehydro-6-deoxy-D-mannose + H2O (R00888, EC 4.2.1.47). Catalysed by GDPmannose 4,6-dehydratase: AKL17_3340.
2) GDP-4-dehydro-6-deoxy-D-mannose <=> GDP-L-fucose. GDP-L-fucose + NADP+ <=> GDP-4-dehydro-6-deoxy-D-mannose + NADPH + H+ (R05692, EC 1.1.1.271). Catalysed by GDP-L-fucose synthase: AKL17_3339.

Reaction sequence 49
1) UDP-glucose <=> UDP-glucuronate. UDP-glucose + H2O + 2 NAD+ <=> UDP-glucuronate + 2 NADH + 2 H+ (R00286, EC 1.1.1.22). Catalysed by UDPglucose 6-dehydrogenase: AKL17_3326.
2) UDP-glucuronate <=> UDP-D-galacturonate (R01385, EC 5.1.3.6). Catalysed by UDP-glucuronate 4-epimerase: AKL17_1255.

Reaction sequence 50
1) UDP-glucose <=> UDP-alpha-D-galactose (R00291, EC 5.1.3.2). Catalysed by UDP-glucose 4-epimerase: AKL17_0284, AKL17_4306.
2) UDP-alpha-D-galactose <=> UDP-alpha-D-galactofuranose (R00505, EC 5.4.99.9). Catalysed by UDP-galactopyranose mutase: AKL17_0287.

Reaction sequence 51 (genes listed for only part of it)
1) Acetyl-CoA <=> Malonyl-CoA. Reaction R00742 (AKL17_1999, AKL17_0181, AKL17_4706, AKL17_1998, AKL17_4463), as in step 1 of reaction sequence 31.
2) Malonyl-CoA <=> 3-Oxopropanoate. Reaction R00740. No gene is listed for this step.
3) 3-Oxopropanoate <=> 3-Hydroxypropanoate. Reaction R09289. No gene is listed for this step.
4) 3-Hydroxypropanoate <=> 3-Hydroxypropionyl-CoA. Reaction R09286. No gene is listed for this step.
5) 3-Hydroxypropionyl-CoA <=> Propenoyl-CoA. 3-Hydroxypropionyl-CoA <=> Propenoyl-CoA + H2O (R03045, EC 4.2.1.17). Catalysed by 3-hydroxyacyl-CoA dehydrogenase / enoyl-CoA hydratase / 3-hydroxybutyryl-CoA epimerase: AKL17_3430.
6) Propenoyl-CoA <=> Propanoyl-CoA. Reaction R00919. No gene is listed for this step.
7) Propanoyl-CoA <=> (S)-Methylmalonyl-CoA. Reaction R01859 (AKL17_2393, AKL17_2399, AKL17_4463), as in step 12 of reaction sequence 3.
8) (S)-Methylmalonyl-CoA <=> (R)-Methylmalonyl-CoA. Reaction R02765 (AKL17_1163), as in step 13 of reaction sequence 3.
9) (R)-Methylmalonyl-CoA <=> Succinyl-CoA. Reaction R00833 (AKL17_2390), as in step 14 of reaction sequence 3.
10) Succinyl-CoA <=> Succinate. Reaction R00406. No gene is listed for this step.
11) Succinate <=> Fumarate. Reaction R02164 (AKL17_3644, AKL17_3646, AKL17_3642, AKL17_3643), as in step 8 of reaction sequence 5.
12) Fumarate <=> (S)-Malate. Reaction R01082 (AKL17_1862), as in step 9 of reaction sequence 5.
13) (S)-Malate <=> L-Malyl-CoA. Reaction R00406. No gene is listed for this step.
14) L-Malyl-CoA <=> Acetyl-CoA + Glyoxylate. Reaction R00473 (AKL17_3598), as in step 10 of reaction sequence 3.
15) From the product of step 6: Propanoyl-CoA <=> L-erythro-3-Methylmalyl-CoA. Reaction R00934 (AKL17_3598), as in step 9 of reaction sequence 3.
16) L-erythro-3-Methylmalyl-CoA <=> 2-Methylfumaryl-CoA. Reaction R05076 (AKL17_3640), as in step 8 of reaction sequence 3.
17) 2-Methylfumaryl-CoA <=> 3-Methylfumaryl-CoA. Reaction R09283. No gene is listed for this step.
18) 3-Methylfumaryl-CoA <=> (3S)-Citramalyl-CoA. Reaction R09282. No gene is listed for this step.
19) (3S)-Citramalyl-CoA <=> Acetyl-CoA + Pyruvate (R00237, EC 4.1.3.25). Catalysed by malyl-CoA/(S)-citramalyl-CoA lyase: AKL17_3598.

Reaction sequence 52 (genes listed for only part of it)
1) GTP <=> Formamidopyrimidine nucleoside triphosphate. GTP + H2O <=> Formamidopyrimidine nucleoside triphosphate (R00428, EC 3.5.4.16). Catalysed by GTP cyclohydrolase IB: AKL17_2712.
2) Formamidopyrimidine nucleoside triphosphate <=> 2,5-Diaminopyrimidine nucleoside triphosphate. Formamidopyrimidine nucleoside triphosphate + H2O <=> 2,5-Diaminopyrimidine nucleoside triphosphate + Formate (R05046, EC 3.5.4.16). Catalysed by GTP cyclohydrolase IB: AKL17_2712.
3) 2,5-Diaminopyrimidine nucleoside triphosphate <=> 2,5-Diamino-6-(5'-triphosphoryl-3',4'-trihydroxy-2'-oxopentyl)-amino-4-oxopyrimidine (R05048, EC 3.5.4.16). Catalysed by GTP cyclohydrolase IB: AKL17_2712.
4) 2,5-Diamino-6-(5'-triphosphoryl-3',4'-trihydroxy-2'-oxopentyl)-amino-4-oxopyrimidine <=> 7,8-Dihydroneopterin 3'-triphosphate. 7,8-Dihydroneopterin 3'-triphosphate + H2O <=> 2,5-Diamino-6-(5'-triphosphoryl-3',4'-trihydroxy-2'-oxopentyl)-amino-4-oxopyrimidine (R04639, EC 3.5.4.16). Catalysed by GTP cyclohydrolase IB: AKL17_2712.
5) 7,8-Dihydroneopterin 3'-triphosphate <=> Dihydroneopterin phosphate. Reaction R04638. No gene is listed for this step.
6) Dihydroneopterin phosphate <=> 7,8-Dihydroneopterin. Reaction R04621. No gene is listed for this step.
  Alternative to steps 5-6: 7,8-Dihydroneopterin 3'-triphosphate <=> 7,8-Dihydroneopterin. 7,8-Dihydroneopterin 3'-triphosphate + 3 H2O <=> 7,8-Dihydroneopterin + 3 Orthophosphate (R04620, EC 3.1.3.1). Catalysed by alkaline phosphatase: AKL17_3191.
7) 7,8-Dihydroneopterin <=> 6-(Hydroxymethyl)-7,8-dihydropterin. 7,8-Dihydroneopterin <=> Glycolaldehyde + 6-(Hydroxymethyl)-7,8-dihydropterin (R03504, EC 4.1.2.25). Catalysed by 7,8-dihydroneopterin aldolase/epimerase/oxygenase: AKL17_2703.
8) 6-(Hydroxymethyl)-7,8-dihydropterin <=> 6-Hydroxymethyl-7,8-dihydropterin diphosphate. ATP + 6-(Hydroxymethyl)-7,8-dihydropterin <=> AMP + 6-Hydroxymethyl-7,8-dihydropterin diphosphate (R03503, EC 2.7.6.3). Catalysed by 2-amino-4-hydroxy-6-hydroxymethyldihydropteridine diphosphokinase: AKL17_0372.
9) From the product of step 7: 6-(Hydroxymethyl)-7,8-dihydropterin <=> Dihydropteroate. 6-(Hydroxymethyl)-7,8-dihydropterin + 4-Aminobenzoate <=> Dihydropteroate + H2O (R03066, EC 2.5.1.15). Catalysed by dihydropteroate synthase: AKL17_2702.
10) From the product of step 8: 6-Hydroxymethyl-7,8-dihydropterin diphosphate <=> Dihydropteroate. 6-Hydroxymethyl-7,8-dihydropterin diphosphate + 4-Aminobenzoate <=> Diphosphate + Dihydropteroate (R03067, EC 2.5.1.15). Catalysed by dihydropteroate synthase: AKL17_2702.
11) Dihydropteroate <=> Dihydrofolate. ATP + Dihydropteroate + L-Glutamate <=> ADP + Orthophosphate + Dihydrofolate (R02237, EC 6.3.2.12, 6.3.2.17). Catalysed by dihydrofolate synthase / folylpolyglutamate synthase: AKL17_4705.
12) Dihydrofolate <=> Tetrahydrofolate. Reaction R00936 or R00939. No gene is listed for this step.

Reaction sequence 53 (genes listed for only part of it)
1) beta-D-Glucose 6-phosphate <=> D-Glucono-1,5-lactone 6-phosphate. Reaction R02736 (AKL17_2492), as in step 1 of reaction sequence 28. Alternatively: beta-D-Glucose 6-phosphate + NAD+ <=> D-Glucono-1,5-lactone 6-phosphate + NADH + H+ (R10907, EC 1.1.1.363). Catalysed by glucose-6-phosphate 1-dehydrogenase: AKL17_2492.
2) D-Glucono-1,5-lactone 6-phosphate <=> 6-Phospho-D-gluconate. Reaction R02035 (AKL17_2491), as in step 2 of reaction sequence 28.
3) 6-Phospho-D-gluconate <=> D-Ribulose 5-phosphate. Reaction R01528 or R10221. No gene is listed for this step.
4) D-Ribulose 5-phosphate <=> D-Xylulose 5-phosphate. Reaction R01529 (AKL17_0209, AKL17_1916), as in step 13 of reaction sequence 4.
5) From the product of step 3: D-Ribulose 5-phosphate <=> D-Ribose 5-phosphate. Reaction R01056 (AKL17_2738), as in step 12 of reaction sequence 4.
6) D-Ribose 5-phosphate + D-Xylulose 5-phosphate <=> Sedoheptulose 7-phosphate + D-Glyceraldehyde 3-phosphate. Reaction R01641 (AKL17_0215, AKL17_1729), as in step 11 of reaction sequence 4.
7) Sedoheptulose 7-phosphate + D-Glyceraldehyde 3-phosphate <=> D-Erythrose 4-phosphate + D-Fructose 6-phosphate. Reaction R08575 (AKL17_0322, AKL17_2140), as in step 9 of reaction sequence 4.
8) D-Erythrose 4-phosphate + D-Xylulose 5-phosphate <=> D-Fructose 6-phosphate + D-Glyceraldehyde 3-phosphate. Reaction R01067 (AKL17_0215, AKL17_1729), as in step 7 of reaction sequence 4.
9) D-Fructose 6-phosphate <=> alpha-D-Glucose 6-phosphate. Reaction R13199 (AKL17_2490), as in step 2 of reaction sequence 8.
10) alpha-D-Glucose 6-phosphate <=> beta-D-Glucose 6-phosphate (R02739, EC 5.3.1.9). Catalysed by glucose-6-phosphate isomerase: AKL17_2490.

Reaction sequence 54 (genes listed for only part of it)
1) D-Ribulose 1,5-bisphosphate <=> 2-Phosphoglycolate + 3-Phospho-D-glycerate. D-Ribulose 1,5-bisphosphate + Oxygen <=> 3-Phospho-D-glycerate + 2-Phosphoglycolate (R03140, EC 4.1.1.39). Catalysed by ribulose-bisphosphate carboxylase large chain: AKL17_0212; ribulose-bisphosphate carboxylase small chain: AKL17_0211.
2) 2-Phosphoglycolate <=> Glycolate. 2-Phosphoglycolate + H2O <=> Glycolate + Orthophosphate (R01334, EC 3.1.3.18). Catalysed by phosphoglycolate phosphatase: AKL17_0207, AKL17_0458, AKL17_2335, AKL17_2769.
3) Glycolate + Oxygen <=> Glyoxylate + Hydrogen peroxide (R00475, EC 1.1.3.15). Catalysed by glycolate dehydrogenase FAD-linked subunit: AKL17_3142; glycolate dehydrogenase FAD-binding subunit: AKL17_3141; glycolate dehydrogenase iron-sulfur subunit: AKL17_3139.
4) Hydrogen peroxide => Oxygen. 2 Hydrogen peroxide <=> Oxygen + 2 H2O (R00009, EC 1.11.1.6). Catalysed by catalase: AKL17_0206, AKL17_2099.
5) From the product of step 3: Glyoxylate + L-Glutamate <=> 2-Oxoglutarate + Glycine. Glycine + 2-Oxoglutarate <=> Glyoxylate + L-Glutamate (R00372, EC 2.6.1.44). Catalysed by alanine-glyoxylate transaminase / serine-glyoxylate transaminase / serine-pyruvate transaminase: AKL17_3039.
  Alternative to step 5: Glyoxylate <=> Glycine. L-Alanine + Glyoxylate <=> Pyruvate + Glycine (R00369, EC 2.6.1.44). Catalysed by alanine-glyoxylate transaminase / serine-glyoxylate transaminase / serine-pyruvate transaminase: AKL17_3039.
6) Glycine <=> L-Serine. Reaction R00945 (AKL17_0200, AKL17_3452), as in step 1 of reaction sequence 27.
7) L-Serine + Glyoxylate <=> Hydroxypyruvate + Glycine (R00588, EC 2.6.1.45). Catalysed by alanine-glyoxylate transaminase / serine-glyoxylate transaminase / serine-pyruvate transaminase: AKL17_3039.
8) Hydroxypyruvate <=> D-Glycerate. D-Glycerate + NAD+ <=> Hydroxypyruvate + NADH + H+ (R01388, EC 1.1.1.26, 1.1.1.81). Catalysed by glyoxylate reductase: AKL17_0627; glyoxylate/hydroxypyruvate reductase: AKL17_0706, AKL17_0997, AKL17_3202, AKL17_3707. Alternatively: D-Glycerate + NADP+ <=> Hydroxypyruvate + NADPH + H+ (R01392, EC 1.1.1.79, 1.1.1.81). Catalysed by glyoxylate/hydroxypyruvate reductase: AKL17_0706, AKL17_0997, AKL17_3202, AKL17_3707.
9) D-Glycerate <=> 3-Phospho-D-glycerate. Reaction R01514. No gene is listed for this step.
10) From the product of step 7: Glycine <=> Ammonia. Reaction R01221 (AKL17_2919, AKL17_2795, AKL17_3626, AKL17_0241, AKL17_0243, AKL17_0582, AKL17_2921, AKL17_2920), as in step 4 of reaction sequence 29.

Reaction sequence 55 (genes listed for only part of it)
1) Uroporphyrinogen III <=> Precorrin 2. 2 S-Adenosyl-L-methionine + Uroporphyrinogen III <=> 2 S-Adenosyl-L-homocysteine + Precorrin 2 (R03194, EC 2.1.1.107). Catalysed by uroporphyrin-III C-methyltransferase: AKL17_0055, AKL17_0755, AKL17_1758.
2) Precorrin 2 <=> Precorrin 3A. S-Adenosyl-L-methionine + Precorrin 2 <=> S-Adenosyl-L-homocysteine + Precorrin 3A + H+ (R03948, EC 2.1.1.130). Catalysed by precorrin-2/cobalt-factor-2 C20-methyltransferase: AKL17_0063.
3) Precorrin 3A <=> Precorrin 3B. Precorrin 3A + Oxygen + NADH + H+ <=> Precorrin 3B + NAD+ + H2O (R05217, EC 1.14.13.83). Catalysed by precorrin-3B synthase: AKL17_0065.
4) Precorrin 3B <=> Precorrin 4. Reaction R05180. No gene is listed for this step.
5) Precorrin 4 <=> Precorrin 5. S-Adenosyl-L-methionine + Precorrin 4 <=> S-Adenosyl-L-homocysteine + Precorrin 5 (R05181, EC 2.1.1.133). Catalysed by precorrin-4/cobalt-precorrin-4 C11-methyltransferase: AKL17_0057.
6) Precorrin 5 <=> Precorrin 6X. Precorrin 6X + Acetate + S-Adenosyl-L-homocysteine <=> Precorrin 5 + S-Adenosyl-L-methionine + H2O (R05219, EC 2.1.1.152). Catalysed by precorrin-6A synthase: AKL17_0054.
7) Precorrin 6X <=> Precorrin 6Y. Precorrin 6Y + NADP+ <=> Precorrin 6X + NADPH + H+ (R05150, EC 1.3.1.54). Catalysed by precorrin-6A/cobalt-precorrin-6A reductase: AKL17_0060.
8) Precorrin 6Y <=> Precorrin 8X. 2 S-Adenosyl-L-methionine + Precorrin 6Y <=> 2 S-Adenosyl-L-homocysteine + Precorrin 8X + CO2 (R05149, EC 2.1.1.132). Catalysed by precorrin-6B C5,15-methyltransferase / cobalt-precorrin-6B C5,C15-methyltransferase: AKL17_0059.
9) Precorrin 8X <=> Hydrogenobyrinate (R05177, EC 5.4.99.61). Catalysed by precorrin-8X/cobalt-precorrin-8 methylmutase: AKL17_0064.
10) Hydrogenobyrinate <=> Hydrogenobyrinate a,c diamide. Hydrogenobyrinate + 2 L-Glutamine + 2 ATP + 2 H2O <=> Hydrogenobyrinate a,c diamide + 2 Orthophosphate + 2 L-Glutamate + 2 ADP (R05224, EC 6.3.5.9). Catalysed by cobyrinic acid a,c-diamide synthase: AKL17_0056.
11) Hydrogenobyrinate a,c diamide <=> Cob(II)yrinate a,c diamide. Hydrogenobyrinate a,c diamide + Cobalt ion + ATP + H2O <=> Cob(II)yrinate a,c diamide + Orthophosphate + ADP + H+ (R05227, EC 6.6.1.2). Catalysed by cobaltochelatase CobN: AKL17_0069; cobaltochelatase CobS: AKL17_1216; cobaltochelatase CobT: AKL17_1215.

Reaction sequence 56
1) 5-Phospho-alpha-D-ribose 1-diphosphate <=> 1-(5-Phospho-D-ribosyl)-ATP. 1-(5-Phospho-D-ribosyl)-ATP + Diphosphate <=> ATP + 5-Phospho-alpha-D-ribose 1-diphosphate (R01071, EC 2.4.2.17). Catalysed by ATP phosphoribosyltransferase: AKL17_0649.
2) 1-(5-Phospho-D-ribosyl)-ATP <=> Phosphoribosyl-AMP. 1-(5-Phospho-D-ribosyl)-ATP + H2O <=> Phosphoribosyl-AMP + Diphosphate (R04035, EC 3.6.1.31). Catalysed by phosphoribosyl-ATP pyrophosphohydrolase: AKL17_2851.
3) Phosphoribosyl-AMP <=> 5-(5-Phospho-D-ribosylaminoformimino)-1-(5-phosphoribosyl)-imidazole-4-carboxamide. Phosphoribosyl-AMP + H2O <=> 5-(5-Phospho-D-ribosylaminoformimino)-1-(5-phosphoribosyl)-imidazole-4-carboxamide (R04037, EC 3.5.4.19). Catalysed by phosphoribosyl-AMP cyclohydrolase: AKL17_1142, AKL17_1953.
4) 5-(5-Phospho-D-ribosylaminoformimino)-1-(5-phosphoribosyl)-imidazole-4-carboxamide <=> N-(5'-Phospho-D-1'-ribulosylformimino)-5-amino-1-(5''-phospho-D-ribosyl)-4-imidazolecarboxamide (R04640, EC 5.3.1.16). Catalysed by phosphoribosylformimino-5-aminoimidazole carboxamide ribotide isomerase: AKL17_2848.
5) N-(5'-Phospho-D-1'-ribulosylformimino)-5-amino-1-(5''-phospho-D-ribosyl)-4-imidazolecarboxamide <=> D-erythro-1-(Imidazol-4-yl)glycerol 3-phosphate. N-(5'-Phospho-D-1'-ribulosylformimino)-5-amino-1-(5''-phospho-D-ribosyl)-4-imidazolecarboxamide + L-Glutamine <=> D-erythro-1-(Imidazol-4-yl)glycerol 3-phosphate + 1-(5'-Phosphoribosyl)-5-amino-4-imidazolecarboxamide + L-Glutamate (R04558, EC 4.3.2.10). Catalysed by imidazole glycerol-phosphate synthase subunit HisF: AKL17_2850; imidazole glycerol-phosphate synthase subunit HisH: AKL17_2845.

Name of this pathway: Metabolic pathways - Frigidibacter mobilis
KEGG pathway daa01100
